One subsystem of bin5.fa_assembly.RAST.mdl (vicru93/Community-scale-metabolic-modelling-in-AD), a genome-scale metabolic model of an organism or community that the file does not name: 6 reactions and 18 genes.
The model file names no subsystems; reactions are grouped by the subsystem or pathway that their identifiers have in BiGG, VMH, KEGG or MetaCyc, so a group may be only a fragment of its pathway.

1. dTTP:alpha-D-glucose-1-phosphate thymidylyltransferase, EC 2.7.7.24
   Glucose-1-phosphate + TTP → PPi + dTDPglucose  (cytosol)
   Genes: bin5.fa_assembly.RAST.CDS.910_mRNA and bin5.fa_assembly.RAST.CDS.910 and bin5.fa_assembly.RAST.CDS.1108_mRNA and bin5.fa_assembly.RAST.CDS.1108

2. dTDPglucose 4,6-hydro-lyase, EC 4.2.1.46
   dTDPglucose → H2O + dTDP-4-oxo-6-deoxy-D-glucose  (cytosol)
   Genes: bin5.fa_assembly.RAST.CDS.1549 and bin5.fa_assembly.RAST.CDS.1549_mRNA

3. dTDP-4-dehydro-6-deoxy-D-glucose 3,5-epimerase, EC 5.1.3.13
   dTDP-4-oxo-6-deoxy-D-glucose ⇌ dTDP-4-oxo-L-rhamnose  (cytosol)
   Genes: bin5.fa_assembly.RAST.CDS.2254 and bin5.fa_assembly.RAST.CDS.2254_mRNA

4. dTDP-6-deoxy-L-mannose:NADP+ 4-oxidoreductase, EC 1.1.1.133
   NADP + dTDP-rhamnose ⇌ NADPH + H+ + dTDP-4-oxo-L-rhamnose  (cytosol)
   Genes: bin5.fa_assembly.RAST.CDS.2253_mRNA and bin5.fa_assembly.RAST.CDS.2253

5. 1D-myo-Inositol 3-phosphate phosphohydrolase, EC 3.1.3.25
   H2O + Inositol 3-phosphate → Phosphate + L-Inositol  (cytosol)
   Genes: bin5.fa_assembly.RAST.CDS.116_mRNA and bin5.fa_assembly.RAST.CDS.116

6. ATP:D-glucose 6-phosphotransferase, EC 2.7.1.1, 2.7.1.2
   ATP + D-Glucose ⇌ ADP + H+ + D-glucose-6-phosphate  (cytosol)
   Genes: bin5.fa_assembly.RAST.CDS.59 and bin5.fa_assembly.RAST.CDS.1346 and bin5.fa_assembly.RAST.CDS.59_mRNA and bin5.fa_assembly.RAST.CDS.888_mRNA and bin5.fa_assembly.RAST.CDS.1346_mRNA and bin5.fa_assembly.RAST.CDS.888

Genes: bin5.fa_assembly.RAST.CDS.2254, bin5.fa_assembly.RAST.CDS.2254_mRNA, bin5.fa_assembly.RAST.CDS.1549, bin5.fa_assembly.RAST.CDS.1549_mRNA, bin5.fa_assembly.RAST.CDS.910_mRNA, bin5.fa_assembly.RAST.CDS.910, bin5.fa_assembly.RAST.CDS.1108_mRNA, bin5.fa_assembly.RAST.CDS.1108, bin5.fa_assembly.RAST.CDS.116_mRNA, bin5.fa_assembly.RAST.CDS.116, bin5.fa_assembly.RAST.CDS.59, bin5.fa_assembly.RAST.CDS.1346, bin5.fa_assembly.RAST.CDS.59_mRNA, bin5.fa_assembly.RAST.CDS.888_mRNA, bin5.fa_assembly.RAST.CDS.1346_mRNA, bin5.fa_assembly.RAST.CDS.888, bin5.fa_assembly.RAST.CDS.2253_mRNA, bin5.fa_assembly.RAST.CDS.2253

Subsystem: Streptomycin biosynthesis